# Nitrogen cycle - Neisseria lactamica
KEGG pathway nla01310
Organism: Neisseria lactamica (Prokaryotes > Bacteria > Betaproteobacteria > Neisseria)
Projected from a reference pathway through KEGG orthologs, so not all of it need apply to this organism.
Class: Pathway map

## Denitrification, nitrate => nitrogen (module M00529, partly present)
1) Nitrate => Nitrite. Reaction R00798. No gene is listed for this step.
2) Nitrite => Nitric oxide. Nitric oxide + H2O + Ferricytochrome c <=> Nitrite + Ferrocytochrome c + H+ (R00783, EC 1.7.2.1). Catalysed by nitrite reductase (NO-forming): aniA (NLA_6490). Alternatively: Nitric oxide + H2O + Oxidized azurin <=> Nitrite + Reduced azurin + H+ (R00785, EC 1.7.2.1). Catalysed by nitrite reductase (NO-forming): aniA.
3) Nitric oxide => Nitrous oxide. 2 Nitric oxide + 2 Ferrocytochrome c + 2 H+ <=> Nitrous oxide + 2 Ferricytochrome c + H2O (R00294, EC 1.7.2.5). Catalysed by nitric oxide reductase subunit B: nor (NLA_6500).
4) Nitrous oxide => Nitrogen. Nitrogen + 2 Ferricytochrome c + H2O <=> Nitrous oxide + 2 Ferrocytochrome c + 2 H+ (R02804, EC 1.7.2.4). Catalysed by nitrous-oxide reductase: NLA_16550.
